AGORA2 Klebsiella pneumoniae UHKPC23: Peptide metabolism
Organism: Klebsiella pneumoniae UHKPC23
18 reactions and 9 genes.
Reactions are grouped by the subsystem they have in other AGORA2 strains.

reaction | equation | compartment | EC | gene rule | PMID
ALAASP1c: Hydrolysis of L-alanyl-L-aspartate | L-alanyl-L-aspartate + H2O <-> L-alanine + L-aspartate | cytoplasm | 3.4.11.23 | WP_002904806.1 or HK30_RS21925 or HK30_RS09815 or HK30_RS22480 or HK30_RS13650 or HK30_RS19420 or HK30_RS17115 or HK30_RS03315 or WP_002913953.1 or HK30_RS17115 | -
ALAGLN1c: Hydrolysis of L-alanyl-L-glutamine | L-alanyl-L-glutamine + H2O <-> L-alanine + L-glutamine | cytoplasm | 3.4.11.23 | HK30_RS21925 or HK30_RS09815 or WP_002904806.1 or HK30_RS22480 or HK30_RS13650 or HK30_RS19420 or HK30_RS17115 or HK30_RS03315 or WP_002913953.1 or HK30_RS17115 | -
ALAGLU1c: Hydrolysis of L-alanyl-L-glutamate | L-alanyl-L-glutamate + H2O <-> L-alanine + L-glutamate | cytoplasm | 3.4.11.23 | HK30_RS09815 or HK30_RS21925 or WP_002904806.1 or HK30_RS22480 or HK30_RS13650 or HK30_RS19420 or HK30_RS17115 or WP_002913953.1 or HK30_RS03315 or HK30_RS17115 | -
ALAGLY1c: Hydrolysis of L-alanylglycine | L-alanylglycine + H2O <-> L-alanine + Glycine | cytoplasm | 3.4.11.23 | WP_002904806.1 or HK30_RS21925 or HK30_RS09815 or HK30_RS22480 or HK30_RS13650 or HK30_RS19420 or HK30_RS17115 or HK30_RS03315 or WP_002913953.1 or HK30_RS17115 | -
ALAHIS1c: Hydrolysis of L-alanyl-L-histidine | L-alanyl-L-histidine + H2O <-> L-alanine + L-histidine | cytoplasm | 3.4.11.23 | HK30_RS09815 or HK30_RS21925 or WP_002904806.1 or HK30_RS22480 or HK30_RS13650 or HK30_RS19420 or HK30_RS17115 or WP_002913953.1 or HK30_RS03315 or HK30_RS17115 | -
ALALEU1c: Hydrolysis of L-alanyl-L-leucine | L-alanyl-L-leucine + H2O <-> L-alanine + L-leucine | cytoplasm | 3.4.11.23 | HK30_RS09815 or HK30_RS21925 or WP_002904806.1 or HK30_RS22480 or HK30_RS13650 or HK30_RS19420 or HK30_RS17115 or WP_002913953.1 or HK30_RS03315 or HK30_RS17115 | -
ALATHR1c: Hydrolysis of L-alanyl-L-threonine | L-alanyl-L-threonine + H2O <-> L-alanine + L-threonine | cytoplasm | 3.4.11.23 | HK30_RS09815 or HK30_RS21925 or WP_002904806.1 or HK30_RS22480 or HK30_RS13650 or HK30_RS19420 or HK30_RS17115 or WP_002913953.1 or HK30_RS03315 or HK30_RS17115 | -
METALA1c: Hydrolysis of L-methionyl-L-alanine | H2O + L-methionyl-L-alanine <-> L-alanine + L-methionine | cytoplasm | 3.4.11.23 | WP_002904806.1 or HK30_RS09815 or HK30_RS21925 or HK30_RS22480 or HK30_RS13650 or HK30_RS19420 or HK30_RS17115 or WP_002913953.1 or HK30_RS03315 or HK30_RS17115 | -
GLYMET1c: Hydrolysis of Glycyl-L-methionine | Glycyl-L-methionine + H2O <-> Glycine + L-methionine | cytoplasm | 3.4.11.23 | HK30_RS21925 or HK30_RS09815 or WP_002904806.1 or HK30_RS22480 or HK30_RS13650 or HK30_RS19420 or HK30_RS17115 or WP_002913953.1 or HK30_RS03315 or HK30_RS17115 | -
GLYASN1c: Hydrolysis of Glycyl-L-asparagine | Glycyl-L-asparagine + H2O <-> L-asparagine + Glycine | cytoplasm | 3.4.11.23 | HK30_RS21925 or HK30_RS09815 or WP_002904806.1 or HK30_RS22480 or HK30_RS13650 or HK30_RS19420 or HK30_RS17115 or HK30_RS03315 or WP_002913953.1 or HK30_RS17115 | -
GLYASP1c: Hydrolysis of Glycyl-L-aspartate | Glycyl-L-aspartate + H2O <-> L-aspartate + Glycine | cytoplasm | 3.4.11.23 | WP_002904806.1 or HK30_RS09815 or HK30_RS21925 or HK30_RS22480 or HK30_RS13650 or HK30_RS19420 or HK30_RS17115 or WP_002913953.1 or HK30_RS03315 or HK30_RS17115 | -
GLYGLN1c: Hydrolysis of Glycyl-L-glutamine | Glycyl-L-glutamine + H2O <-> L-glutamine + Glycine | cytoplasm | 3.4.11.23 | WP_002904806.1 or HK30_RS09815 or HK30_RS21925 or HK30_RS22480 or HK30_RS13650 or HK30_RS19420 or HK30_RS17115 or HK30_RS03315 or WP_002913953.1 or HK30_RS17115 | -
GLYGLU1c: Hydrolysis of Glycyl-L-glutamate | Glycyl-L-glutamate + H2O <-> L-glutamate + Glycine | cytoplasm | 3.4.11.23 | HK30_RS21925 or HK30_RS09815 or WP_002904806.1 or HK30_RS22480 or HK30_RS13650 or HK30_RS19420 or HK30_RS17115 or WP_002913953.1 or HK30_RS03315 or HK30_RS17115 | -
GLYLEUHYDROc: Hydrolysis of Glycylleucine | Glycylleucine + H2O <-> Glycine + L-leucine | cytoplasm | 3.4.11.2 | HK30_RS09815 or HK30_RS21925 or WP_002904806.1 or HK30_RS22480 or HK30_RS13650 or HK30_RS19420 or HK30_RS17115 or WP_002913953.1 or HK30_RS03315 or HK30_RS17115 | -
GLYPHEHYc: Hydrolysis of Glycylphenylalanine | Glycylphenylalanine + H2O <-> Glycine + L-phenylalanine | cytoplasm | 3.4.11.2 | HK30_RS09815 or HK30_RS21925 or WP_002904806.1 or HK30_RS22480 or HK30_RS13650 or HK30_RS19420 or HK30_RS17115 or WP_002913953.1 or HK30_RS03315 or HK30_RS17115 | -
GLYPROPRO1c: Hydrolysis of Prolylglycine | Glycylproline + H2O <-> Glycine + L-proline | cytoplasm | 3.4.13.18 | HK30_RS21925 or HK30_RS09815 or WP_002904806.1 or HK30_RS22480 or HK30_RS13650 or HK30_RS19420 or HK30_RS17115 or WP_002913953.1 or HK30_RS03315 or HK30_RS17115 | -
GLYTYR1c: Hydrolysis of Glycyl-L-tyrosine | Glycyl-L-tyrosine + H2O <-> Glycine + L-tyrosine | cytoplasm | 3.4.11.23 | WP_002904806.1 or HK30_RS09815 or HK30_RS21925 or HK30_RS22480 or HK30_RS13650 or HK30_RS19420 or HK30_RS17115 or WP_002913953.1 or HK30_RS03315 or HK30_RS17115 | -
AMPTASEGC: Gly-Cys aminopeptidase | Gly-Cys + H2O -> L-cysteine + Glycine | cytoplasm | - | HK30_RS09815 or HK30_RS21925 or WP_002904806.1 or HK30_RS22480 or HK30_RS13650 or HK30_RS19420 or HK30_RS17115 or WP_002913953.1 or HK30_RS03315 or HK30_RS17115 | -

Genes: WP_002904806.1, HK30_RS21925, HK30_RS09815, HK30_RS22480, HK30_RS13650, HK30_RS19420, HK30_RS17115, HK30_RS03315, WP_002913953.1